One subsystem of AGORA2 Streptococcus pneumoniae 7533 05, a genome-scale metabolic model of Streptococcus pneumoniae 7533 05, version 2.01: 4 reactions and 5 genes.

1. 4-Hydroxy-L-threonine synthase, EC 4.2.3.1
   H2O + O-Phospho-4-hydroxy-L-threonine → 4-Hydroxy-L-threonine + phosphate  (cytosol)
   Genes: CN20_RS12910
   MetaNetX MNXR239

2. Erythrose 4-phosphate dehydrogenase, EC 1.2.1.72
   D-Erythrose 4-phosphate + H2O + NAD+ ⇌ 4-Phospho-D-erythronate + 2 H+ + NADH  (cytosol)
   Genes: 760872.3.1930.peg
   MetaNetX MNXR1822

3. Pyridoxine biosynthesis glutamine amidotransferase, EC 2.4.2.-
   Glyceraldehyde 3-phosphate + L-glutamine + D-ribulose 5-phosphate(2-) → L-glutamate + 3 H2O + H+ + phosphate + Pyridoxal 5-phosphate  (cytosol)
   Genes: CN20_RS09920 or CN20_RS09925
   MetaNetX MNXR79873

4. Pyridoxal Kinase, EC 2.7.1.35
   ATP + Pyridoxal → ADP + H+ + Pyridoxal 5-phosphate  (cytosol)
   Genes: 760872.3.1489_12.peg
   Rhea 10227; KEGG R00174; MetaNetX MNXR103361

Genes: CN20_RS12910, 760872.3.1930.peg, CN20_RS09920, CN20_RS09925, 760872.3.1489_12.peg

Subsystem: Vitamin B6 metabolism